Ubiquinone and other terpenoid-quinone biosynthesis in Staphylococcus aureus M1394
Subsystem of AGORA2 Staphylococcus aureus M1394, a genome-scale metabolic model of Staphylococcus aureus M1394, version 2.01. It holds 24 reactions and 12 genes.

- 4-hydroxybenzoate + all-trans-Octaprenyl diphosphate -> 3-Octaprenyl-4-hydroxybenzoate + Diphosphate in the cytosol. Hydroxybenzoate octaprenyltransferase (EC 2.5.1.39), no gene assigned.
- 3-Octaprenyl-4-hydroxybenzoate + H+ -> 2-Octaprenylphenol + CO2 in the cytosol. Octaprenyl-hydroxybenzoate decarboxylase (EC 4.1.1.-), no gene assigned.
- 2-Octaprenylphenol + 2 ATP + 3 H2O + NAD+ -> 2-Octaprenyl-6-hydroxyphenol + 2 ADP + 3 H+ + NADH + 2 phosphate in the cytosol. 2-Octaprenylphenol hydroxylase (anaerobic), no gene assigned.
- 2-Octaprenyl-6-hydroxyphenol + S-Adenosyl-L-methionine -> 2-Octaprenyl-6-methoxyphenol + S-Adenosyl-L-homocysteine + H+ in the cytosol. 2-octaprenyl-6-hydroxyphenol methylase (EC 2.1.1.222, 2.1.1.64), no gene assigned.
- 2-Octaprenyl-6-methoxyphenol + 2 ATP + 3 H2O + NAD+ -> 2-Octaprenyl-6-methoxy-1,4-benzoquinol + 2 ADP + 3 H+ + NADH + 2 phosphate in the cytosol. 2-octaprenyl-6-methoxyphenol hydroxylase (anaerobic) (EC 1.14.13.-), no gene assigned.
- 2-Octaprenyl-6-methoxy-1,4-benzoquinol + S-Adenosyl-L-methionine -> 2-Octaprenyl-3-methyl-6-methoxy- 1,4-benzoquinol + S-Adenosyl-L-homocysteine + H+ in the cytosol. 2-Octaprenyl-6-methoxy-benzoquinol methylase (EC 2.1.1.201), no gene assigned.
- 2-Octaprenyl-3-methyl-6-methoxy- 1,4-benzoquinol + 2 ATP + 3 H2O + NAD+ -> 2-Octaprenyl-3-methyl-5-hydroxy-6-methoxy-1,4-benzoquinol + 2 ADP + 3 H+ + NADH + 2 phosphate in the cytosol. 2-Octaprenyl-3-methyl-6-methoxy-1,4-benzoquinol hydroxylase (anaerobic) (EC 1.14.13.-), no gene assigned.
- 2-Octaprenyl-3-methyl-5-hydroxy-6-methoxy-1,4-benzoquinol + S-Adenosyl-L-methionine -> S-Adenosyl-L-homocysteine + H+ + Ubiquinol-8 in the cytosol. 3-Dimethylubiquinonol 3-methyltransferase (EC 2.1.1.64), no gene assigned.
- S-Adenosyl-L-homocysteine + Menaquinol 7 + NADP+ -> 2-Demethylmenaquinone 7 + S-Adenosyl-L-methionine + NADPH in the cytosol. S-adenosylmethione,2-demthylmenaquinone methyltransferase (menaquinone 7), no gene assigned.
- 2-Demethylmenaquinone 7 + CO2 + NADH + Diphosphate -> 1,4-Dihydroxy-2-naphthoate + all-trans-Heptaprenyl diphosphate + NAD+ in the cytosol. 1,4-dihydroxy-2-naphthoate polyprenyltransferase (EC 2.5.1.74), no gene assigned.
- 1,4-Dihydroxy-2-naphthoate + all-trans-Octaprenyl diphosphate -> 2-Demethylmenaquinone 8 + CO2 + H+ + Diphosphate in the cytosol. 1,4-dihydroxy-2-naphthoate octaprenyltransferase, encoded by 1158492.3.1821.peg.
- 2-Demethylmenaquinone 8 + S-Adenosyl-L-methionine <-> S-Adenosyl-L-homocysteine + H+ + Menaquinone 8 in the cytosol. S-adenosylmethione:2-demthylmenaquinone methyltransferase (menaquinone 8), encoded by 1158492.3.1107.peg or 1158492.3.2250.peg.
- 1,4-Dihydroxy-2-naphthoate + H+ + all-trans-Octaprenyl diphosphate -> 2-Demethylmenaquinol 8 + CO2 + Diphosphate in the cytosol. 1,4-dihydroxy-2-naphthoate octaprenyltransferase (EC 2.5.1.74), no gene assigned.
- 2-Demethylmenaquinol 8 + S-Adenosyl-L-methionine -> S-Adenosyl-L-homocysteine + H+ + Menaquinol 8 in the cytosol. S-adenosylmethione:2-demthylmenaquinole methyltransferase (menaquinone 8) (EC 2.1.1.163), no gene assigned.
- 2-Oxoglutarate + H+ + Isochorismate <-> 2-Succinyl-6-hydroxy-2,4-cyclohexadiene-1-carboxylate + CO2 + Pyruvate in the cytosol. 2 succinyl 6 hydroxy 2 4 cyclohexadiene 1 carboxylate synthase (EC 4.2.99.20, 2.2.1.9), no gene assigned.
- 2-Succinyl-6-hydroxy-2,4-cyclohexadiene-1-carboxylate -> H2O + o-Succinylbenzoate in the cytosol. O-succinylbenzoate-CoA synthase (EC 4.2.1.-), encoded by 1158492.3.2570.peg.
- ATP + CoA + o-Succinylbenzoate -> AMP + Diphosphate + O-Succinylbenzoyl-CoA in the cytosol. o-succinylbenzoate-CoA ligase (EC 6.2.1.26), encoded by 1158492.3.2571.peg.
- H+ + O-Succinylbenzoyl-CoA -> 1,4-Dihydroxy-2-naphthoyl-CoA + H2O in the cytosol. 1,4-dihydroxy-2-naphthoyl-CoA synthase, encoded by U93_RS13130.
- 1,4-Dihydroxy-2-naphthoyl-CoA + H2O -> CoA + 1,4-Dihydroxy-2-naphthoate + H+ in the cytosol. 1,4-dihydroxy-2-naphthoyl-CoA hydrolase, encoded by 1158492.3.1726.peg.
- O-Succinylbenzoyl-CoA -> CoA + 1,4-Dihydroxy-2-naphthoate in the cytosol. naphthoate synthase (EC 4.1.3.36), encoded by 1158492.3.1825.peg.
- 4-hydroxybenzoate + Pyruvate <-> chorismate in the cytosol. 4-hydroxybenzoate:pyruvate ligase, reversible, no gene assigned.
- chorismate <-> Isochorismate in the cytosol. isochorismate synthase (EC 5.4.99.6), encoded by 1158492.3.1822.peg.
- 2-Oxoglutarate + H+ + Isochorismate -> 2-Succinyl-5-enolpyruvyl-6-hydroxy-3-cyclohexene-1-carboxylate + CO2 in the cytosol. 2-succinyl-5-enolpyruvyl-6-hydroxy-3-cyclohexene-1-carboxylic-acid synthase (EC 2.2.1.9), encoded by 1158492.3.1823.peg.
- 2-Succinyl-5-enolpyruvyl-6-hydroxy-3-cyclohexene-1-carboxylate -> 2-Succinyl-6-hydroxy-2,4-cyclohexadiene-1-carboxylate + Pyruvate in the cytosol. 2-succinyl-6-hydroxy-2,4-cyclohexadiene-1-carboxylate synthase (EC 4.2.99.20), encoded by 1158492.3.1824.peg or 1158492.3.2113.peg.